ROS detoxification in Escherichia coli O104 H4 str H112180280
Subsystem of AGORA2 Escherichia coli O104 H4 str H112180280, a genome-scale metabolic model of Escherichia coli O104 H4 str H112180280, version 2.01. It holds 3 reactions and 9 genes.

1. Superoxide Dismutase, EC 1.15.1.1
   2 H+ + 2 superoxide -> Hydrogen peroxide + O2  (cytosol)
   Genes: GQU_RS0224380 or (GQU_RS0211400 or WP_000007283.1) or GQU_RS0211350 or WP_001297064.1 or WP_001296937.1
   KEGG R00275; MetaNetX MNXR104498

2. hydrogen peroxide reductase (thioredoxin), EC 1.11.1.7
   Hydrogen peroxide + Reduced thioredoxin -> 2 H2O + Oxidized thioredoxin  (cytosol)
   Genes: GQU_RS0223705
   MetaNetX MNXR84323

3. Hydrogen-Peroxide:Hydrogen-Peroxide Oxidoreductase Ec:1.11.1.6
   2 Hydrogen peroxide -> 2 H2O + O2  (cytosol)
   Genes: (GQU_RS0212045 or GQU_RS0224575) or (GQU_RS0212045 or GQU_RS0224575)
   MetaNetX MNXR1045